Pathway: Biotin metabolism - Saccharolobus islandicus Y.G.57.14
KEGG pathway siy00780
Organism: Saccharolobus islandicus Y.G.57.14 (Prokaryotes > Archaea > Thermoproteota > Saccharolobus)
The steps and any description are KEGG's general ones. This genome's genes are matched to them by orthology.
Class: Metabolism > Metabolism of cofactors and vitamins

[Reactions]
  3-Ketoglutaryl-[acp] methyl ester => 3-Hydroxyglutaryl-[acp] methyl ester. 3-Ketoglutaryl-[acp] methyl ester + NADPH + H+ <=> 3-Hydroxyglutaryl-[acp] methyl ester + NADP+ (R10116, EC 1.1.1.100). Catalysed by 3-oxoacyl-[acyl-carrier protein] reductase: YG5714_1234, YG5714_0088, YG5714_0102, YG5714_0293, YG5714_2385.
  3-Ketopimeloyl-[acp] methyl ester => 3-Hydroxypimeloyl-[acp] methyl ester. 3-Ketopimeloyl-[acp] methyl ester + NADPH + H+ <=> 3-Hydroxypimeloyl-[acp] methyl ester + NADP+ (R10120, EC 1.1.1.100). Catalysed by 3-oxoacyl-[acyl-carrier protein] reductase: YG5714_1234, YG5714_0088, YG5714_0102, YG5714_0293, YG5714_2385.
  Biotin => Biotinyl-5'-AMP. ATP + Biotin <=> Diphosphate + Biotinyl-5'-AMP (R01074, EC 6.3.4.15). Catalysed by BirA family transcriptional regulator, biotin operon repressor / biotin---[acetyl-CoA-carboxylase] ligase: YG5714_1478.
  Biotinyl-5'-AMP => Holo-[carboxylase]. Biotinyl-5'-AMP + Apo-[carboxylase] <=> AMP + Holo-[carboxylase] (R05145, EC 6.3.4.15). Catalysed by BirA family transcriptional regulator, biotin operon repressor / biotin---[acetyl-CoA-carboxylase] ligase: YG5714_1478.
